One subsystem of Pichia pastoris (edkerk/PichiaPastoris-GEM), a genome-scale metabolic model of Komagataella pastoris: 80 reactions and 13 genes.

- (3R)-3-Hydroxybutanoyl-[acyl-carrier protein]_C4H7O2SR -> H2O_H2O + But-2-enoyl-[acyl-carrier protein]_C4H5OSR in the cytosol. (3R)-3-Hydroxybutanoyl-[acyl-carrier-protein] hydro-lyase, encoded by PAS_chr1-4_0295 and PAS_chr1-1_0008.
- H2O_H2O + Hexadecanoyl-[acp]_C16H31OSR -> Hexadecanoic acid_C16H32O2 + Acyl-carrier protein_HSR in the cytosol. Oleoyl-[acyl-carrier protein] hydrolase, encoded by PAS_chr1-4_0295 and PAS_chr1-1_0008.
- ATP_C10H16N5O13P3 + CoA_C21H36N7O16P3S + Hexadecanoic acid_C16H32O2 -> Diphosphate_P2H4O7 + AMP_C10H14N5O7P + Palmitoyl-CoA_C37H66N7O17P3S in the cytosol. Palmitate:CoA ligase (AMP-forming), encoded by (PAS_chr2-1_0785) or (PAS_chr4_0352) or (PAS_chr1-4_0080).
- H2O_H2O + Palmitoyl-CoA_C37H66N7O17P3S -> CoA_C21H36N7O16P3S + Hexadecanoic acid_C16H32O2 in the cytosol. Palmitoyl-acp hydrolase, encoded by PAS_chr2-2_0107.
- Malonyl-CoA_C24H38N7O19P3S + Acyl-carrier protein_HSR <-> CoA_C21H36N7O16P3S + Malonyl-[acyl-carrier protein]_C3H3O3SR in the cytosol. Malonyl-CoA:[acyl-carrier-protein] S-malonyltransferase, encoded by PAS_chr1-4_0295 and PAS_chr1-1_0008.
- ATP_C10H16N5O13P3 + CoA_C21H36N7O16P3S + Octadecanoic acid_C18H36O2 -> Diphosphate_P2H4O7 + AMP_C10H14N5O7P + Octadecanoyl-CoA in the cytosol. Palmitate:CoA ligase (AMP-forming), encoded by (PAS_chr2-1_0785) or (PAS_chr4_0352) or (PAS_chr1-4_0080).
- ATP_C10H16N5O13P3 + CoA_C21H36N7O16P3S + (9Z)-hexadecenoic acid -> Diphosphate_P2H4O7 + AMP_C10H14N5O7P + (9Z)-hexadecenoyl-CoA in the cytosol. Palmitoleate:CoA ligase (AMP-forming), no gene assigned.
- Acetyl-[acyl-carrier protein]_C2H3OSR + Malonyl-[acyl-carrier protein]_C3H3O3SR -> CO2_CO2 + Acyl-carrier protein_HSR + Acetoacetyl-[acp]_C4H5O2SR in the cytosol. Acyl-[acyl-carrier-protein]:malonyl-[acyl-carrier-protein], encoded by PAS_chr1-4_0295 and PAS_chr1-1_0008.
- Acetyl-CoA_C23H38N7O17P3S + Acyl-carrier protein_HSR -> CoA_C21H36N7O16P3S + Acetyl-[acyl-carrier protein]_C2H3OSR in the cytosol. acetyl-CoA:[acyl-carrier-protein] S-acetyltransferase, encoded by PAS_chr1-4_0295 and PAS_chr1-1_0008.
- H2O_H2O + Tetradecanoyl-[acp]_C14H27OSR <-> Acyl-carrier protein_HSR + Tetradecanoic acid_C14H28O2 in the cytosol. tetradecanoyl-[acyl-carrier-protein] hydrolase, encoded by PAS_chr1-4_0295 and PAS_chr1-1_0008.
- NADP+_C21H29N7O17P3 + (3R)-3-Hydroxybutanoyl-[acyl-carrier protein]_C4H7O2SR <-> H+_H + NADPH_C21H30N7O17P3 + Acetoacetyl-[acp]_C4H5O2SR in the cytosol. (3R)-3-Hydroxybutanoyl-[acyl-carrier protein]:NADP+ oxidoreductase, encoded by PAS_chr1-4_0295 and PAS_chr1-1_0008.
- NADP+_C21H29N7O17P3 + (3R)-3-Hydroxyoctanoyl-[acyl-carrier protein]_C8H15O2SR <-> H+_H + NADPH_C21H30N7O17P3 + 3-Oxooctanoyl-[acp]_C8H13O2SR in the cytosol. (3R)-3-Hydroxyoctanoyl-[acyl-carrier-protein]:NADP+ oxidoreductase, encoded by PAS_chr1-4_0295 and PAS_chr1-1_0008.
- NADP+_C21H29N7O17P3 + (3R)-3-Hydroxypalmitoyl-[acyl-carrier protein]_C16H31O2SR <-> H+_H + NADPH_C21H30N7O17P3 + 3-Oxohexadecanoyl-[acp]_C16H29O2SR in the cytosol. (3R)-3-Hydroxypalmitoyl-[acyl-carrier-protein]:NADP+ oxidoreductase, encoded by PAS_chr1-4_0295 and PAS_chr1-1_0008.
- NADP+_C21H29N7O17P3 + (3R)-3-Hydroxytetradecanoyl-[acyl-carrier protein]_C14H27O2SR <-> H+_H + NADPH_C21H30N7O17P3 + 3-Oxotetradecanoyl-[acp]_C14H25O2SR in the cytosol. (3R)-3-Hydroxytetradecanoyl-[acyl-carrier-protein]:NADP+, encoded by PAS_chr1-4_0295 and PAS_chr1-1_0008.
- NADP+_C21H29N7O17P3 + (R)-3-Hydroxydodecanoyl-[acp]_C12H23O2SR <-> H+_H + NADPH_C21H30N7O17P3 + 3-Oxododecanoyl-[acp]_C12H21O2SR in the cytosol. (3R)-3-Hydroxydodecanoyl-[acyl-carrier-protein]:NADP+ oxidoreductase, encoded by PAS_chr1-4_0295 and PAS_chr1-1_0008.
- H+_H + NADPH_C21H30N7O17P3 + 3-Oxostearoyl-[acp]_C18H33O2SR <-> NADP+_C21H29N7O17P3 + 3-Hydroxyoctadecanoyl-[acp]_C18H35O2SR in the cytosol. 3-oxoacyl-[acyl-carrier-protein] reductase, encoded by PAS_chr1-4_0295 and PAS_chr1-1_0008.
- 3-Hydroxyoctadecanoyl-[acp]_C18H35O2SR -> H2O_H2O + (2E)-Octadecenoyl-[acp]_C18H33OSR in the cytosol. 3R-hydroxymyristoyl ACP dehydrase, encoded by PAS_chr1-4_0295 and PAS_chr1-1_0008.
- H2O_H2O + Dodecanoyl-[acyl-carrier protein]_C12H23OSR -> Acyl-carrier protein_HSR + Dodecanoic acid_C12H24O2 in the cytosol. Dodecanoyl-[acyl-carrier-protein] hydrolase, encoded by PAS_chr1-4_0295 and PAS_chr1-1_0008.
- H2O_H2O + Octadecanoyl-[acyl-carrier protein]_C18H35OSR -> Acyl-carrier protein_HSR + Octadecanoic acid_C18H36O2 in the cytosol. oleoyl-[acyl-carrier-protein] hydrolase, encoded by PAS_chr1-4_0295 and PAS_chr1-1_0008.
- H+_H + NADPH_C21H30N7O17P3 + (2E)-Octadecenoyl-[acp]_C18H33OSR <-> NADP+_C21H29N7O17P3 + Octadecanoyl-[acyl-carrier protein]_C18H35OSR in the cytosol. enoyl-[acyl-carrier protein] reductase, encoded by PAS_chr1-4_0295 and PAS_chr1-1_0008.
- NADP+_C21H29N7O17P3 + (3R)-3-Hydroxydecanoyl-[acyl-carrier protein]_C10H19O2SR <-> NADPH_C21H30N7O17P3 + 3-Oxodecanoyl-[acp]_C10H17O2SR in the cytosol. (3R)-3-Hydroxydecanoyl-[acyl-carrier-protein]:NADP+ oxidoreductase, encoded by PAS_chr1-4_0295 and PAS_chr1-1_0008.
- NADP+_C21H29N7O17P3 + (R)-3-Hydroxyhexanoyl-[acp]_C6H11O2SR <-> H+_H + NADPH_C21H30N7O17P3 + 3-Oxohexanoyl-[acp]_C6H9O2SR in the cytosol. (3R)-3-Hydroxyhexanoyl-[acyl-carrier-protein]:NADP+ oxidoreductase, encoded by PAS_chr1-4_0295 and PAS_chr1-1_0008.
- NADP+_C21H29N7O17P3 + Dodecanoyl-[acyl-carrier protein]_C12H23OSR <-> H+_H + NADPH_C21H30N7O17P3 + trans-Dodec-2-enoyl-[acp]_C12H21OSR in the cytosol. Dodecanoyl-[acyl-carrier protein] reductase, encoded by PAS_chr1-4_0295 and PAS_chr1-1_0008.
- NADP+_C21H29N7O17P3 + Hexanoyl-[acp]_C6H11OSR <-> H+_H + NADPH_C21H30N7O17P3 + trans-Hex-2-enoyl-[acp]_C6H9OSR in the cytosol. Hexanoyl-[acyl-carrier protein] reductase, encoded by PAS_chr1-4_0295 and PAS_chr1-1_0008.
- NADP+_C21H29N7O17P3 + Octanoyl-[acp]_C8H15OSR <-> H+_H + NADPH_C21H30N7O17P3 + trans-Oct-2-enoyl-[acp]_C8H13OSR in the cytosol. Octanoyl-[acyl-carrier protein] reductase, encoded by PAS_chr1-4_0295 and PAS_chr1-1_0008.
- NADP+_C21H29N7O17P3 + Decanoyl-[acp]_C10H19OSR <-> H+_H + NADPH_C21H30N7O17P3 + trans-Dec-2-enoyl-[acp]_C10H17OSR in the cytosol. Decanoyl-[acyl-carrier protein] reductase, encoded by PAS_chr1-4_0295 and PAS_chr1-1_0008.
- NADP+_C21H29N7O17P3 + Tetradecanoyl-[acp]_C14H27OSR <-> H+_H + NADPH_C21H30N7O17P3 + trans-Tetradec-2-enoyl-[acp]_C14H25OSR in the cytosol. Tetradecanoyl-[acyl-carrier protein] reductase, encoded by PAS_chr1-4_0295 and PAS_chr1-1_0008.
- NADP+_C21H29N7O17P3 + Hexadecanoyl-[acp]_C16H31OSR <-> H+_H + NADPH_C21H30N7O17P3 + trans-Hexadec-2-enoyl-[acp]_C16H29OSR in the cytosol. Hexadecanoyl-[acyl-carrier protein]:malonyl-CoA, encoded by PAS_chr1-4_0295 and PAS_chr1-1_0008.
- NADP+_C21H29N7O17P3 + Butyryl-[acp]_C4H7OSR <-> H+_H + NADPH_C21H30N7O17P3 + But-2-enoyl-[acyl-carrier protein]_C4H5OSR in the cytosol. Butyryl-[acyl-carrier protein] reductase, encoded by PAS_chr1-4_0295 and PAS_chr1-1_0008.
- Malonyl-[acyl-carrier protein]_C3H3O3SR + Dodecanoyl-[acyl-carrier protein]_C12H23OSR -> CO2_CO2 + Acyl-carrier protein_HSR + 3-Oxotetradecanoyl-[acp]_C14H25O2SR in the cytosol. dodecanoyl-[acyl-carrier-protein]:malonyl-[acyl-carrier-protein], encoded by PAS_chr1-4_0295 and PAS_chr1-1_0008.
- Malonyl-[acyl-carrier protein]_C3H3O3SR + Butyryl-[acp]_C4H7OSR -> CO2_CO2 + Acyl-carrier protein_HSR + 3-Oxohexanoyl-[acp]_C6H9O2SR in the cytosol. butyryl-[acyl-carrier protein]:malonyl-[acyl-carrier-protein], encoded by PAS_chr1-4_0295 and PAS_chr1-1_0008.
- Malonyl-[acyl-carrier protein]_C3H3O3SR + Hexanoyl-[acp]_C6H11OSR -> CO2_CO2 + Acyl-carrier protein_HSR + 3-Oxooctanoyl-[acp]_C8H13O2SR in the cytosol. hexanoyl-[acyl-carrier protein]:malonyl-[acyl-carrier-protein], encoded by PAS_chr1-4_0295 and PAS_chr1-1_0008.
- Malonyl-[acyl-carrier protein]_C3H3O3SR + Octanoyl-[acp]_C8H15OSR -> CO2_CO2 + Acyl-carrier protein_HSR + 3-Oxodecanoyl-[acp]_C10H17O2SR in the cytosol. Octanoyl-[acyl-carrier protein]:malonyl-[acyl-carrier-protein], encoded by PAS_chr1-4_0295 and PAS_chr1-1_0008.
- Malonyl-[acyl-carrier protein]_C3H3O3SR + Decanoyl-[acp]_C10H19OSR -> CO2_CO2 + Acyl-carrier protein_HSR + 3-Oxododecanoyl-[acp]_C12H21O2SR in the cytosol. Decanoyl-[acyl-carrier protein]:malonyl-[acyl-carrier-protein], encoded by PAS_chr1-4_0295 and PAS_chr1-1_0008.
- Malonyl-[acyl-carrier protein]_C3H3O3SR + Tetradecanoyl-[acp]_C14H27OSR -> CO2_CO2 + Acyl-carrier protein_HSR + 3-Oxohexadecanoyl-[acp]_C16H29O2SR in the cytosol. Tetradecanoyl-[acyl-carrier protein]:malonyl-[acyl-carrier-protein], encoded by PAS_chr1-4_0295 and PAS_chr1-1_0008.
- Malonyl-[acyl-carrier protein]_C3H3O3SR + Hexadecanoyl-[acp]_C16H31OSR -> CO2_CO2 + Acyl-carrier protein_HSR + 3-Oxostearoyl-[acp]_C18H33O2SR in the cytosol. acyl-[acyl-carrier-protein]:malonyl-[acyl-carrier-protein], encoded by PAS_chr1-4_0295 and PAS_chr1-1_0008.
- (3R)-3-Hydroxybutanoyl-[acyl-carrier protein]_C4H7O2SR -> H2O_H2O + But-2-enoyl-[acyl-carrier protein]_C4H5OSR in the mitochondrion. (3R)-3-Hydroxybutanoyl-[acyl-carrier-protein] hydro-lyase, encoded by PAS_chr3_0631.
- NADP+_C21H29N7O17P3 + Butyryl-[acp]_C4H7OSR <-> H+_H + NADPH_C21H30N7O17P3 + But-2-enoyl-[acyl-carrier protein]_C4H5OSR in the mitochondrion. Butyryl-[acyl-carrier protein] reductase, encoded by (PAS_chr4_0780) or (PAS_chr4_0311).
- NADP+_C21H29N7O17P3 + (3R)-3-Hydroxybutanoyl-[acyl-carrier protein]_C4H7O2SR <-> H+_H + NADPH_C21H30N7O17P3 + Acetoacetyl-[acp]_C4H5O2SR in the mitochondrion. (3R)-3-Hydroxybutanoyl-[acyl-carrier protein]:NADP+ oxidoreductase, encoded by (PAS_chr2-1_0520) or (PAS_chr2-1_0856).
- NADP+_C21H29N7O17P3 + (3R)-3-Hydroxydecanoyl-[acyl-carrier protein]_C10H19O2SR <-> NADPH_C21H30N7O17P3 + 3-Oxodecanoyl-[acp]_C10H17O2SR in the mitochondrion. (3R)-3-Hydroxydecanoyl-[acyl-carrier-protein]:NADP+ oxidoreductase, encoded by (PAS_chr2-1_0520) or (PAS_chr2-1_0856).
- NADP+_C21H29N7O17P3 + (3R)-3-Hydroxyoctanoyl-[acyl-carrier protein]_C8H15O2SR <-> H+_H + NADPH_C21H30N7O17P3 + 3-Oxooctanoyl-[acp]_C8H13O2SR in the mitochondrion. (3R)-3-Hydroxyoctanoyl-[acyl-carrier-protein]:NADP+ oxidoreductase, encoded by (PAS_chr2-1_0520) or (PAS_chr2-1_0856).
- NADP+_C21H29N7O17P3 + (3R)-3-Hydroxypalmitoyl-[acyl-carrier protein]_C16H31O2SR <-> H+_H + NADPH_C21H30N7O17P3 + 3-Oxohexadecanoyl-[acp]_C16H29O2SR in the mitochondrion. (3R)-3-Hydroxypalmitoyl-[acyl-carrier-protein]:NADP+ oxidoreductase, encoded by (PAS_chr2-1_0520) or (PAS_chr2-1_0856).
- NADP+_C21H29N7O17P3 + (3R)-3-Hydroxytetradecanoyl-[acyl-carrier protein]_C14H27O2SR <-> H+_H + NADPH_C21H30N7O17P3 + 3-Oxotetradecanoyl-[acp]_C14H25O2SR in the mitochondrion. (3R)-3-Hydroxytetradecanoyl-[acyl-carrier-protein]:NADP+, encoded by (PAS_chr2-1_0520) or (PAS_chr2-1_0856).
- NADP+_C21H29N7O17P3 + (R)-3-Hydroxyhexanoyl-[acp]_C6H11O2SR <-> H+_H + NADPH_C21H30N7O17P3 + 3-Oxohexanoyl-[acp]_C6H9O2SR in the mitochondrion. (3R)-3-Hydroxyhexanoyl-[acyl-carrier-protein]:NADP+ oxidoreductase, encoded by (PAS_chr2-1_0520) or (PAS_chr2-1_0856).
- NADP+_C21H29N7O17P3 + (R)-3-Hydroxydodecanoyl-[acp]_C12H23O2SR <-> H+_H + NADPH_C21H30N7O17P3 + 3-Oxododecanoyl-[acp]_C12H21O2SR in the mitochondrion. (3R)-3-Hydroxydodecanoyl-[acyl-carrier-protein]:NADP+ oxidoreductase, encoded by (PAS_chr2-1_0520) or (PAS_chr2-1_0856).
- H+_H + NADPH_C21H30N7O17P3 + 3-Oxostearoyl-[acp]_C18H33O2SR <-> NADP+_C21H29N7O17P3 + 3-Hydroxyoctadecanoyl-[acp]_C18H35O2SR in the mitochondrion. 3-oxoacyl-[acyl-carrier-protein] reductase, encoded by (PAS_chr2-1_0520) or (PAS_chr2-1_0856).
- NADP+_C21H29N7O17P3 + Dodecanoyl-[acyl-carrier protein]_C12H23OSR <-> H+_H + NADPH_C21H30N7O17P3 + trans-Dodec-2-enoyl-[acp]_C12H21OSR in the mitochondrion. Dodecanoyl-[acyl-carrier protein] reductase, encoded by (PAS_chr4_0780) or (PAS_chr4_0311).
- NADP+_C21H29N7O17P3 + Hexanoyl-[acp]_C6H11OSR <-> H+_H + NADPH_C21H30N7O17P3 + trans-Hex-2-enoyl-[acp]_C6H9OSR in the mitochondrion. Hexanoyl-[acyl-carrier protein] reductase, encoded by (PAS_chr4_0780) or (PAS_chr4_0311).
- NADP+_C21H29N7O17P3 + Octanoyl-[acp]_C8H15OSR <-> H+_H + NADPH_C21H30N7O17P3 + trans-Oct-2-enoyl-[acp]_C8H13OSR in the mitochondrion. Octanoyl-[acyl-carrier protein] reductase, encoded by (PAS_chr4_0780) or (PAS_chr4_0311).
- NADP+_C21H29N7O17P3 + Decanoyl-[acp]_C10H19OSR <-> H+_H + NADPH_C21H30N7O17P3 + trans-Dec-2-enoyl-[acp]_C10H17OSR in the mitochondrion. Decanoyl-[acyl-carrier protein] reductase, encoded by (PAS_chr4_0780) or (PAS_chr4_0311).
- NADP+_C21H29N7O17P3 + Tetradecanoyl-[acp]_C14H27OSR <-> H+_H + NADPH_C21H30N7O17P3 + trans-Tetradec-2-enoyl-[acp]_C14H25OSR in the mitochondrion. Tetradecanoyl-[acyl-carrier protein] reductase, encoded by (PAS_chr4_0780) or (PAS_chr4_0311).
- NADP+_C21H29N7O17P3 + Hexadecanoyl-[acp]_C16H31OSR <-> H+_H + NADPH_C21H30N7O17P3 + trans-Hexadec-2-enoyl-[acp]_C16H29OSR in the mitochondrion. Hexadecanoyl-[acyl-carrier protein] reductase, encoded by (PAS_chr4_0780) or (PAS_chr4_0311).
- H+_H + NADPH_C21H30N7O17P3 + (2E)-Octadecenoyl-[acp]_C18H33OSR <-> NADP+_C21H29N7O17P3 + Octadecanoyl-[acyl-carrier protein]_C18H35OSR in the mitochondrion. enoyl-[acyl-carrier protein] reductase, encoded by (PAS_chr4_0780) or (PAS_chr4_0311).
- H2O_H2O + Octadecanoyl-[acyl-carrier protein]_C18H35OSR -> Acyl-carrier protein_HSR + Octadecanoic acid_C18H36O2 in the mitochondrion. oleoyl-[acyl-carrier-protein] hydrolase, encoded by PAS_chr4_0511.
- Acetyl-CoA_C23H38N7O17P3S + Acyl-carrier protein_HSR -> CoA_C21H36N7O16P3S + Acetyl-[acyl-carrier protein]_C2H3OSR in the mitochondrion. acetyl-CoA:[acyl-carrier-protein] S-acetyltransferase, encoded by PAS_chr2-1_0224.
- Malonyl-CoA_C24H38N7O19P3S + Acyl-carrier protein_HSR <-> CoA_C21H36N7O16P3S + Malonyl-[acyl-carrier protein]_C3H3O3SR in the mitochondrion. Malonyl-CoA:[acyl-carrier-protein] S-malonyltransferase, encoded by PAS_chr2-1_0224.
- Malonyl-[acyl-carrier protein]_C3H3O3SR + Acetyl-[acyl-carrier protein]_C2H3OSR -> CO2_CO2 + Acyl-carrier protein_HSR + Acetoacetyl-[acp]_C4H5O2SR in the mitochondrion. Acyl-[acyl-carrier-protein]:malonyl-[acyl-carrier-protein], encoded by PAS_chr4_0511.
- Malonyl-[acyl-carrier protein]_C3H3O3SR + Dodecanoyl-[acyl-carrier protein]_C12H23OSR -> CO2_CO2 + Acyl-carrier protein_HSR + 3-Oxotetradecanoyl-[acp]_C14H25O2SR in the mitochondrion. dodecanoyl-[acyl-carrier-protein]:malonyl-[acyl-carrier-protein], encoded by PAS_chr4_0511.
- Malonyl-[acyl-carrier protein]_C3H3O3SR + Butyryl-[acp]_C4H7OSR -> CO2_CO2 + Acyl-carrier protein_HSR + 3-Oxohexanoyl-[acp]_C6H9O2SR in the mitochondrion. butyryl-[acyl-carrier protein]:malonyl-[acyl-carrier-protein], encoded by PAS_chr4_0511.
- Malonyl-[acyl-carrier protein]_C3H3O3SR + Hexanoyl-[acp]_C6H11OSR -> CO2_CO2 + Acyl-carrier protein_HSR + 3-Oxooctanoyl-[acp]_C8H13O2SR in the mitochondrion. hexanoyl-[acyl-carrier protein]:malonyl-[acyl-carrier-protein], encoded by PAS_chr4_0511.
- Malonyl-[acyl-carrier protein]_C3H3O3SR + Octanoyl-[acp]_C8H15OSR -> CO2_CO2 + Acyl-carrier protein_HSR + 3-Oxodecanoyl-[acp]_C10H17O2SR in the mitochondrion. Octanoyl-[acyl-carrier protein]:malonyl-[acyl-carrier-protein], encoded by PAS_chr4_0511.
- Malonyl-[acyl-carrier protein]_C3H3O3SR + Decanoyl-[acp]_C10H19OSR -> CO2_CO2 + Acyl-carrier protein_HSR + 3-Oxododecanoyl-[acp]_C12H21O2SR in the mitochondrion. Decanoyl-[acyl-carrier protein]:malonyl-[acyl-carrier-protein], encoded by PAS_chr4_0511.
- Malonyl-[acyl-carrier protein]_C3H3O3SR + Tetradecanoyl-[acp]_C14H27OSR -> CO2_CO2 + Acyl-carrier protein_HSR + 3-Oxohexadecanoyl-[acp]_C16H29O2SR in the mitochondrion. Tetradecanoyl-[acyl-carrier protein]:malonyl-[acyl-carrier-protein], encoded by PAS_chr4_0511.
- Malonyl-[acyl-carrier protein]_C3H3O3SR + Hexadecanoyl-[acp]_C16H31OSR -> CO2_CO2 + Acyl-carrier protein_HSR + 3-Oxostearoyl-[acp]_C18H33O2SR in the mitochondrion. acyl-[acyl-carrier-protein]:malonyl-[acyl-carrier-protein], encoded by PAS_chr4_0511.
- 3-Hydroxyoctadecanoyl-[acp]_C18H35O2SR -> H2O_H2O + (2E)-Octadecenoyl-[acp]_C18H33OSR in the mitochondrion. 3R-hydroxymyristoyl ACP dehydrase, encoded by PAS_chr3_0631.
- H2O_H2O + Hexadecanoyl-[acp]_C16H31OSR -> Acyl-carrier protein_HSR + Hexadecanoic acid_C16H32O2 in the mitochondrion. Oleoyl-[acyl-carrier protein] hydrolase, no gene assigned.
- H2O_H2O + Dodecanoyl-[acyl-carrier protein]_C12H23OSR -> Acyl-carrier protein_HSR + Dodecanoic acid_C12H24O2 in the mitochondrion. Dodecanoyl-[acyl-carrier-protein] hydrolase, no gene assigned.
- H2O_H2O + Tetradecanoyl-[acp]_C14H27OSR -> Acyl-carrier protein_HSR + Tetradecanoic acid_C14H28O2 in the mitochondrion. Tetradecanoyl-[acyl-carrier-protein] hydrolase, no gene assigned.
- (3R)-3-Hydroxydecanoyl-[acyl-carrier protein]_C10H19O2SR -> H2O_H2O + trans-Dec-2-enoyl-[acp]_C10H17OSR in the cytosol. (3R)-3-Hydroxybutanoyl-[acyl-carrier-protein] hydro-lyase, encoded by PAS_chr1-4_0295 and PAS_chr1-1_0008.
- (3R)-3-Hydroxydecanoyl-[acyl-carrier protein]_C10H19O2SR -> H2O_H2O + trans-Dec-2-enoyl-[acp]_C10H17OSR in the mitochondrion. (3R)-3-Hydroxybutanoyl-[acyl-carrier-protein] hydro-lyase, encoded by PAS_chr3_0631.
- (3R)-3-Hydroxyoctanoyl-[acyl-carrier protein]_C8H15O2SR -> H2O_H2O + trans-Oct-2-enoyl-[acp]_C8H13OSR in the cytosol. (3R)-3-Hydroxybutanoyl-[acyl-carrier-protein] hydro-lyase, encoded by PAS_chr1-4_0295 and PAS_chr1-1_0008.
- (3R)-3-Hydroxyoctanoyl-[acyl-carrier protein]_C8H15O2SR -> H2O_H2O + trans-Oct-2-enoyl-[acp]_C8H13OSR in the mitochondrion. (3R)-3-Hydroxybutanoyl-[acyl-carrier-protein] hydro-lyase, encoded by PAS_chr3_0631.
- (3R)-3-Hydroxypalmitoyl-[acyl-carrier protein]_C16H31O2SR -> H2O_H2O + trans-Hexadec-2-enoyl-[acp]_C16H29OSR in the cytosol. (3R)-3-Hydroxypalmitoyl-[acyl-carrier-protein] hydro-lyase, encoded by PAS_chr1-4_0295 and PAS_chr1-1_0008.
- (3R)-3-Hydroxypalmitoyl-[acyl-carrier protein]_C16H31O2SR -> H2O_H2O + trans-Hexadec-2-enoyl-[acp]_C16H29OSR in the mitochondrion. (3R)-3-Hydroxypalmitoyl-[acyl-carrier-protein] hydro-lyase, encoded by PAS_chr3_0631.
- (3R)-3-Hydroxytetradecanoyl-[acyl-carrier protein]_C14H27O2SR -> H2O_H2O + trans-Tetradec-2-enoyl-[acp]_C14H25OSR in the cytosol. (3R)-3-Hydroxypalmitoyl-[acyl-carrier-protein] hydro-lyase, encoded by PAS_chr1-4_0295 and PAS_chr1-1_0008.
- (3R)-3-Hydroxytetradecanoyl-[acyl-carrier protein]_C14H27O2SR -> H2O_H2O + trans-Tetradec-2-enoyl-[acp]_C14H25OSR in the mitochondrion. (3R)-3-Hydroxypalmitoyl-[acyl-carrier-protein] hydro-lyase, encoded by PAS_chr3_0631.
- (R)-3-Hydroxyhexanoyl-[acp]_C6H11O2SR -> H2O_H2O + trans-Hex-2-enoyl-[acp]_C6H9OSR in the cytosol. (3R)-3-Hydroxybutanoyl-[acyl-carrier-protein] hydro-lyase, encoded by PAS_chr1-4_0295 and PAS_chr1-1_0008.
- (R)-3-Hydroxyhexanoyl-[acp]_C6H11O2SR -> H2O_H2O + trans-Hex-2-enoyl-[acp]_C6H9OSR in the mitochondrion. (3R)-3-Hydroxybutanoyl-[acyl-carrier-protein] hydro-lyase, encoded by PAS_chr3_0631.
- (R)-3-Hydroxydodecanoyl-[acp]_C12H23O2SR -> H2O_H2O + trans-Dodec-2-enoyl-[acp]_C12H21OSR in the cytosol. (3R)-3-Hydroxybutanoyl-[acyl-carrier-protein] hydro-lyase, encoded by PAS_chr1-4_0295 and PAS_chr1-1_0008.
- (R)-3-Hydroxydodecanoyl-[acp]_C12H23O2SR -> H2O_H2O + trans-Dodec-2-enoyl-[acp]_C12H21OSR in the mitochondrion. (3R)-3-Hydroxybutanoyl-[acyl-carrier-protein] hydro-lyase, encoded by PAS_chr3_0631.

Genes: PAS_chr1-4_0295, PAS_chr1-1_0008, PAS_chr2-1_0520, PAS_chr2-1_0856, PAS_chr4_0780, PAS_chr4_0311, PAS_chr4_0511, PAS_chr2-1_0224, PAS_chr2-2_0107, PAS_chr3_0631, PAS_chr2-1_0785, PAS_chr4_0352, PAS_chr1-4_0080

Subsystem: Fatty acid biosynthesis